GCA_000026225.1 (dienerlab/2026_strain_course): glycerophosphodiester degradation
Organism: an organism or community that the file does not name
12 reactions and 5 genes.

1. sn-Glycero-3-phosphocholine glycerophosphohydrolase (rxn00758_c0), EC 3.1.4.46
   H2O + Glycerophosphocholine -> H+ + Glycerol-3-phosphate + Choline  (cytosol)
   Genes: CU928158_2_3251 or CU928158_2_862

2. glycerol-3-phosphate dehydrogenase (menaquinone 7) (rxn05739_c0), EC 1.1.5.3
   Glycerol-3-phosphate + Menaquinone 7 -> Glycerone-phosphate + mql7  (cytosol)
   Genes: CU928158_2_858 and CU928158_2_859 and CU928158_2_860

3. sn-glycerol 3-phosphate:ubiquinone-8 oxidoreductase (rxn08556_c0), EC 1.1.5.3
   Glycerol-3-phosphate + Ubiquinone-8 -> Glycerone-phosphate + Ubiquinol-8  (cytosol)
   Genes: CU928158_2_858 and CU928158_2_859 and CU928158_2_860

4. glycerol-3-phosphate dehydrogenase (menaquinone-8) (rxn08557_c0), EC 1.1.5.3
   Glycerol-3-phosphate + Menaquinone 8 -> Glycerone-phosphate + Menaquinol 8  (cytosol)
   Genes: CU928158_2_858 and CU928158_2_859 and CU928158_2_860

5. anaerobic glycerol-3-phosphate dehydrogenase (rxn08558_c0), EC 1.1.5.3
   Glycerol-3-phosphate + 2-Demethylmenaquinone 8 -> Glycerone-phosphate + 2-Demethylmenaquinol 8  (cytosol)
   Genes: CU928158_2_858 and CU928158_2_859 and CU928158_2_860

6. glycerol-3-phosphate dehydrogenase (methylmenaquinone 7) (rxn13709_c0), EC 1.1.5.3
   Glycerol-3-phosphate + methylmenaquinone 7 -> Glycerone-phosphate + methymenaquinol 7  (cytosol)
   Genes: CU928158_2_858 and CU928158_2_859 and CU928158_2_860

7. sn-glycerol 3-phosphate:ubiquinone oxidoreductase (rxn14017_c0), EC 1.1.5.3
   Glycerol-3-phosphate + Q -> Glycerone-phosphate + QH2  (cytosol)
   Genes: CU928158_2_858 and CU928158_2_859 and CU928158_2_860

8. sn-glycerol 3-phosphate:quinone oxidoreductase (rxn14229_c0), EC 1.1.5.3
   Glycerol-3-phosphate + Chinone -> Glycerone-phosphate + Quinol  (cytosol)
   Genes: CU928158_2_858 and CU928158_2_859 and CU928158_2_860

9. 1-(sn-glycero-3-phospho)-1D-myo-inositol glycerophosphohydrolase (rxn00889_c0), EC 3.1.4.46
   H2O + sn-glycero-3-Phospho-1-inositol -> H+ + Glycerol-3-phosphate + L-Inositol  (cytosol)
   Genes: CU928158_2_3251 or CU928158_2_862

10. sn-Glycero-3-phosphoethanolamine glycerophosphohydrolase (rxn01073_c0), EC 3.1.4.46
   H2O + Glycerophosphoethanolamine -> H+ + Aminoethanol + Glycerol-3-phosphate  (cytosol)
   Genes: CU928158_2_3251 or CU928158_2_862

11. Glycerophosphodiester phosphodiesterase (Glycerophosphoserine) (rxn08668_c0), EC 3.1.4.46
   H2O + Glycerophosphoserine -> H+ + L-Serine + Glycerol-3-phosphate  (cytosol)
   Genes: CU928158_2_3251 or CU928158_2_862

12. Glycerophosphodiester phosphodiesterase (Glycerophosphoglycerol) (rxn08669_c0), EC 3.1.4.46
   H2O + Glycerophosphoglycerol -> H+ + Glycerol-3-phosphate + Glycerol  (cytosol)
   Genes: CU928158_2_3251 or CU928158_2_862